One subsystem of AAA027J17_SEED_model (celawson87/reverseEcology), a genome-scale metabolic model of an organism or community that the file does not name: 8 reactions and 10 genes.
The model file names no subsystems; reactions are grouped by the subsystem or pathway that their identifiers have in BiGG, VMH, KEGG or MetaCyc, so a group may be only a fragment of its pathway.

- 2 H2O + NAD + 1-Pyrroline-5-carboxylate ⇌ H+ + NADH + L-Glutamate in the cytosol_0. L-1-Pyrroline-5-carboxylate:NAD+ oxidoreductase (EC 1.5.1.12), encoded by AAA027J17_CDS_209.
- ATP + NH3 + L-Glutamate → H+ + Phosphate + L-Glutamine + ADP in the cytosol_0. L-Glutamate:ammonia ligase (ADP-forming) (EC 6.3.1.2), encoded by AAA027J17_CDS_234 or AAA027J17_CDS_139.
- D-fructose-6-phosphate + L-Glutamine ⇌ L-Glutamate + D-Glucosamine phosphate in the cytosol_0. L-Glutamine:D-fructose-6-phosphate aminotransferase (hexose (EC 2.6.1.16), encoded by AAA027J17_CDS_638.
- L-Aspartate + 2-Oxoglutarate ⇌ Oxaloacetate + L-Glutamate in the cytosol_0. L-Aspartate:2-oxoglutarate aminotransferase (EC 2.6.1.1), encoded by AAA027J17_CDS_551.
- NADP + 2 L-Glutamate ⇌ H+ + 2-Oxoglutarate + L-Glutamine + NADPH in the cytosol_0. L-Glutamate:NADP+ oxidoreductase (transaminating) (EC 1.4.1.13), encoded by AAA027J17_CDS_294 and AAA027J17_CDS_295.
- GABA + 2-Oxoglutarate ⇌ 4-Oxobutanoate + L-Glutamate in the cytosol_0. 4-Aminobutanoate:2-oxoglutarate aminotransferase (EC 2.6.1.19), encoded by AAA027J17_CDS_607.
- L-Aspartate + H2O + O2 → Oxaloacetate + NH3 + H2O2 in the cytosol_0. L-Aspartic acid:oxygen oxidoreductase (deaminating) (EC 1.4.3.16), encoded by AAA027J17_CDS_976.
- ATP + L-Aspartate + Citrulline ⇌ AMP + L-Argininosuccinate + PPi in the cytosol_0. L-Citrulline:L-aspartate ligase (AMP-forming) (EC 6.3.4.5), encoded by AAA027J17_CDS_756.

Genes: AAA027J17_CDS_209, AAA027J17_CDS_234, AAA027J17_CDS_139, AAA027J17_CDS_976, AAA027J17_CDS_638, AAA027J17_CDS_551, AAA027J17_CDS_756, AAA027J17_CDS_294, AAA027J17_CDS_295, AAA027J17_CDS_607

Subsystem: Alanine, aspartate and glutamate metabolism